gondoate biosynthesis (anaerobic) in an organism or community that the file does not name
Subsystem of SRR22360816_bin.25 (ParkinsonLab/Chicken_microbiome), a genome-scale metabolic model of an organism or community that the file does not name. It holds 45 reactions and 3 genes.

- H+ + NADH + (2E)-Dodecenoyl-[acp] → NAD + Dodecanoyl-ACP in the cytosol. Dodecanoyl-[acyl-carrier protein]:malonyl-CoA C-acyltransferase(decarboxylating, oxoacyl- and enoyl-reducing) (EC 1.3.1.9), encoded by k141_155335_4479_3715.
- H+ + Dodecanoyl-ACP + Malonyl-acyl-carrierprotein- → CO2 + ACP + 3-oxotetradecanoyl-acp in the cytosol. dodecanoyl-[acyl-carrier-protein]:malonyl-[acyl-carrier-protein] C-acyltransferase (decarboxylating) (EC 2.3.1.179, 2.3.1.41), encoded by k141_92401_4888_3662 or k141_92401_7815_6907.
- (R)-3-Hydroxybutanoyl-[acyl-carrier protein] → H2O + But-2-enoyl-[acyl-carrier protein] in the cytosol. (3R)-3-Hydroxybutanoyl-[acyl-carrier-protein] hydro-lyase (EC 4.2.1.59, 4.2.1.58, 4.2.1.60, 4.2.1.61), no gene assigned.
- H+ + NADH + But-2-enoyl-[acyl-carrier protein] → NAD + Butyryl-ACP in the cytosol. Butyryl-[acyl-carrier protein]:malonyl-CoA C-acyltransferase(decarboxylating, oxoacyl- and enoyl-reducing) (EC 1.3.1.9), encoded by k141_155335_4479_3715.
- H+ + Butyryl-ACP + Malonyl-acyl-carrierprotein- → CO2 + ACP + 3-Oxohexanoyl-[acp] in the cytosol. butyryl-[acyl-carrier protein]:malonyl-[acyl-carrier-protein] C-acyltransferase (decarboxylating) (EC 2.3.1.179, 2.3.1.41), encoded by k141_92401_4888_3662 or k141_92401_7815_6907.
- (R)-3-Hydroxyacyl-[acyl-carrier protein] ⇌ H2O + But-2-enoyl-[acyl-carrier protein] in the cytosol. 3-hydroxyacyl-[acyl-carrier-protein] dehydratase (n-C4:0) (EC 4.2.1.59, 4.2.1.58, 4.2.1.60, 4.2.1.61), no gene assigned.
- D-3-Hydroxyhexanoyl-[acp] ⇌ H2O + (2E)-Hexenoyl-[acp] in the cytosol. (3R)-3-Hydroxybutanoyl-[acyl-carrier-protein] hydro-lyase (EC 4.2.1.59, 4.2.1.58, 4.2.1.60, 4.2.1.61), no gene assigned.
- H+ + NADH + (2E)-Hexenoyl-[acp] → NAD + Hexanoyl-ACP in the cytosol. Hexanoyl-[acyl-carrier protein]:malonyl-CoA C-acyltransferase(decarboxylating, oxoacyl- and enoyl-reducing) (EC 1.3.1.9), encoded by k141_155335_4479_3715.
- H+ + Hexanoyl-ACP + Malonyl-acyl-carrierprotein- → CO2 + ACP + 3-oxooctanoyl-acp in the cytosol. hexanoyl-[acyl-carrier protein]:malonyl-[acyl-carrier-protein] C-acyltransferase (decarboxylating) (EC 2.3.1.179, 2.3.1.41), encoded by k141_92401_4888_3662 or k141_92401_7815_6907.
- R-3-hydroxypalmitoyl-acyl-carrierprotein- ⇌ H2O + (2E)-Hexadecenoyl-[acp] in the cytosol. (3R)-3-Hydroxypalmitoyl-[acyl-carrier-protein] hydro-lyase (EC 4.2.1.59, 4.2.1.58, 4.2.1.60, 4.2.1.61), no gene assigned.
- H+ + NADH + (2E)-Hexadecenoyl-[acp] → NAD + hexadecanoyl-acp in the cytosol. Hexadecanoyl-[acyl-carrier protein]:malonyl-CoA C-acyltransferase(decarboxylating, oxoacyl- and enoyl-reducing) (EC 1.3.1.9), encoded by k141_155335_4479_3715.
- H+ + NADH + (2E)-Hexadecenoyl-[acp] → NAD + Palmitoyl-ACP in the cytosol. trans hexadecenoyl-[acp] reductase (EC 1.3.1.9), encoded by k141_155335_4479_3715.
- H+ + Malonyl-acyl-carrierprotein- + Palmitoyl-ACP → CO2 + ACP + 3-Oxooctadecanoyl-[acyl-carrier protein] in the cytosol. 3-oxoacyl-[acyl-carrier-protein] synthase (n-C18:0) (EC 2.3.1.179, 2.3.1.41), encoded by k141_92401_4888_3662.
- (R)-3-Hydroxydecanoyl-[acyl-carrier protein] ⇌ H2O + (2E)-Decenoyl-[acp] in the cytosol. (3R)-3-Hydroxybutanoyl-[acyl-carrier-protein] hydro-lyase (EC 4.2.1.59, 4.2.1.58, 4.2.1.60, 4.2.1.61), no gene assigned.
- H+ + NADH + (2E)-Decenoyl-[acp] → NAD + Decanoyl-ACP in the cytosol. Decanoyl-[acyl-carrier protein]:malonyl-CoA C-acyltransferase(decarboxylating, oxoacyl- and enoyl-reducing) (EC 1.3.1.9), encoded by k141_155335_4479_3715.
- H+ + Decanoyl-ACP + Malonyl-acyl-carrierprotein- → CO2 + ACP + 3-oxododecanoyl-acp in the cytosol. Decanoyl-[acyl-carrier protein]:malonyl-[acyl-carrier-protein] C-acyltransferase (decarboxylating) (EC 2.3.1.179, 2.3.1.41), encoded by k141_92401_4888_3662 or k141_92401_7815_6907.
- (R)-3-Hydroxyoctanoyl-[acyl-carrier protein] → H2O + (2E)-Octenoyl-[acp] in the cytosol. (3R)-3-Hydroxybutanoyl-[acyl-carrier-protein] hydro-lyase (EC 4.2.1.59, 4.2.1.58, 4.2.1.60, 4.2.1.61), no gene assigned.
- H+ + NADH + (2E)-Octenoyl-[acp] → NAD + Octanoyl-ACP in the cytosol. Octanoyl-[acyl-carrier protein]:malonyl-CoA C-acyltransferase(decarboxylating, oxoacyl- and enoyl-reducing) (EC 1.3.1.9), encoded by k141_155335_4479_3715.
- H+ + Octanoyl-ACP + Malonyl-acyl-carrierprotein- → CO2 + 3-oxodecanoyl-acp + ACP in the cytosol. Octanoyl-[acyl-carrier protein]:malonyl-[acyl-carrier-protein] C-acyltransferase (decarboxylating) (EC 2.3.1.179, 2.3.1.41), encoded by k141_92401_4888_3662 or k141_92401_7815_6907.
- HMA ⇌ H2O + (2E)-Tetradecenoyl-[acp] in the cytosol. (3R)-3-Hydroxypalmitoyl-[acyl-carrier-protein] hydro-lyase (EC 4.2.1.59, 4.2.1.58, 4.2.1.60, 4.2.1.61), no gene assigned.
- H+ + NADH + (2E)-Tetradecenoyl-[acp] → NAD + Myristoyl-ACP in the cytosol. Tetradecanoyl-[acyl-carrier protein]:malonyl-CoA C-acyltransferase(decarboxylating, oxoacyl- and enoyl-reducing) (EC 1.3.1.9), encoded by k141_155335_4479_3715.
- H+ + Myristoyl-ACP + Malonyl-acyl-carrierprotein- → CO2 + ACP + 3-oxohexadecanoyl-acp in the cytosol. Tetradecanoyl-[acyl-carrier protein]:malonyl-[acyl-carrier-protein] C-acyltransferase (decarboxylating) (EC 2.3.1.179, 2.3.1.41), encoded by k141_92401_4888_3662 or k141_92401_7815_6907.
- H+ + NADH + trans-2,3-Dehydroacyl-[acyl-carrier protein] → NAD + Acyl-[acyl-carrier protein] in the cytosol. acyl-[acyl-carrier-protein]:NAD+ oxidoreductase (EC 1.3.1.9), encoded by k141_155335_4479_3715.
- R-3-hydroxypalmitoyl-acyl-carrierprotein- ⇌ H2O + 2-Hexadecenoyl-[acyl-carrier protein] in the cytosol. (3R)-3-Hydroxypalmitoyl-[acyl-carrier protein] hydro-lyase (EC 4.2.1.59, 4.2.1.58, 4.2.1.60, 4.2.1.61), no gene assigned.
- H+ + NADH + (2E)-Octadecenoyl-[acp] → NAD + Stearoyl-[acyl-carrier protein] in the cytosol. rxn07579 (EC 1.3.1.9), encoded by k141_155335_4479_3715.
- (R)-3-hydroxy-cis-dodec-5-enoyl-[acyl-carrier protein] → H2O + trans-3-cis-5-dodecenoyl-[acyl-carrier protein] in the cytosol. 3-hydroxyacyl-[acyl-carrier-protein] dehydratase (n-C12:1) (EC 4.2.1.59, 4.2.1.58, 4.2.1.60, 4.2.1.61), no gene assigned.
- H+ + NADH + trans-3-cis-5-dodecenoyl-[acyl-carrier protein] ⇌ NAD + cis-dodec-5-enoyl-[acyl-carrier protein] in the cytosol. enoyl-[acyl-carrier-protein] reductase (NADH) (n-C12:1) (EC 1.3.1.9), encoded by k141_155335_4479_3715.
- H+ + Malonyl-acyl-carrierprotein- + cis-dodec-5-enoyl-[acyl-carrier protein] → CO2 + ACP + 3-oxo-cis-myristol-7-eoyl-[acyl-carrier protein] in the cytosol. 3-oxoacyl-[acyl-carrier-protein] synthase (n-C14:1) (EC 2.3.1.179, 2.3.1.41), encoded by k141_92401_4888_3662.
- (R)-3-hydroxy-cis-myristol-7-eoyl-[acyl-carrier protein] → H2O + trans-3-cis-7-myristoleoyl-[acyl-carrier protein] in the cytosol. 3-hydroxyacyl-[acyl-carrier-protein] dehydratase (n-C14:1) (EC 4.2.1.59, 4.2.1.58, 4.2.1.60, 4.2.1.61), no gene assigned.
- H+ + NADH + trans-3-cis-7-myristoleoyl-[acyl-carrier protein] ⇌ NAD + Tetradecenoyl-ACP in the cytosol. enoyl-[acyl-carrier-protein] reductase (NADH) (n-C14:1) (EC 1.3.1.9), encoded by k141_155335_4479_3715.
- H+ + Malonyl-acyl-carrierprotein- + Tetradecenoyl-ACP → CO2 + ACP + 3-oxo-cis-palm-9-eoyl-[acyl-carrier protein] in the cytosol. 3-oxoacyl-[acyl-carrier-protein] synthase (n-C16:1) (EC 2.3.1.179, 2.3.1.41), encoded by k141_92401_4888_3662.
- (R)-3-hydroxy-cis-palm-9-eoyl-[acyl-carrier protein] → H2O + trans-3-cis-9-palmitoleoyl-[acyl-carrier protein] in the cytosol. 3-hydroxyacyl-[acyl-carrier-protein] dehydratase (n-C16:1) (EC 4.2.1.59, 4.2.1.58, 4.2.1.60, 4.2.1.61), no gene assigned.
- H+ + NADH + trans-3-cis-9-palmitoleoyl-[acyl-carrier protein] ⇌ NAD + Hexadecenoyl-ACP in the cytosol. enoyl-[acyl-carrier-protein] reductase (NADH) (n-C16:1) (EC 1.3.1.9), encoded by k141_155335_4479_3715.
- H+ + Malonyl-acyl-carrierprotein- + Hexadecenoyl-ACP → CO2 + ACP + 3-oxo-cis-vacc-11-enoyl-[acyl-carrier protein] in the cytosol. 3-oxoacyl-[acyl-carrier-protein] synthase (n-C18:1) (EC 2.3.1.179, 2.3.1.41), encoded by k141_92401_4888_3662.
- R-3-Hydroxyoctadecanoyl-acyl-carrierprotein- → H2O + trans-octadec-2-enoyl-[acyl-carrier protein] in the cytosol. 3-hydroxyacyl-[acyl-carrier-protein] dehydratase (n-C18:0) (EC 4.2.1.59, 4.2.1.58, 4.2.1.60, 4.2.1.61), no gene assigned.
- (R)-3-hydroxy-cis-vacc-11-enoyl-[acyl-carrier protein] → H2O + trans-3-cis-11-vacceoyl-[acyl-carrier protein] in the cytosol. 3-hydroxyacyl-[acyl-carrier-protein] dehydratase (n-C18:1) (EC 4.2.1.59, 4.2.1.58, 4.2.1.60, 4.2.1.61), no gene assigned.
- H+ + NADH + trans-3-cis-11-vacceoyl-[acyl-carrier protein] ⇌ NAD + Octadecenoyl-ACP in the cytosol. enoyl-[acyl-carrier-protein] reductase (NADH) (n-C18:1) (EC 1.3.1.9), encoded by k141_155335_4479_3715.
- H+ + Malonyl-acyl-carrierprotein- + cis-dec-3-enoyl-[acyl-carrier protein] → CO2 + ACP + 3-oxo-cis-dodec-5-enoyl-[acyl-carrier protein] in the cytosol. 3-oxoacyl-[acyl-carrier-protein] synthase (n-C12:1) (EC 2.3.1.179, 2.3.1.41), encoded by k141_92401_4888_3662.
- 12 H+ + 8 NADPH + 4 Malonyl-acyl-carrierprotein- + Iso-C6:0 ACP → 4 H2O + 8 NADP + 4 CO2 + 4 ACP + Iso-C14:0 ACP in the cytosol. b-ketoacyl synthetase (Iso-C14:0) (EC 2.3.1.179, 2.3.1.41), encoded by k141_92401_4888_3662.
- 12 H+ + 8 NADPH + 4 Malonyl-acyl-carrierprotein- + Iso-C7:0 ACP → 4 H2O + 8 NADP + 4 CO2 + 4 ACP + iso-C15:0 ACP in the cytosol. b-ketoacyl synthetase (Iso-C15:0) (EC 2.3.1.179, 2.3.1.41), encoded by k141_92401_4888_3662.
- 15 H+ + 10 NADPH + 5 Malonyl-acyl-carrierprotein- + Fatty Acid (n-C5:0 ACP) → 5 H2O + 10 NADP + 5 CO2 + 5 ACP + pentadecanoyl-ACP (n-C15:0ACP) in the cytosol. b-ketoacyl synthetase (C15:0) (EC 2.3.1.179, 2.3.1.41), encoded by k141_92401_4888_3662.
- 15 H+ + 10 NADPH + 5 Malonyl-acyl-carrierprotein- + Iso-C6:0 ACP → 5 H2O + 10 NADP + 5 CO2 + 5 ACP + Iso-C16:0 ACP in the cytosol. b-ketoacyl synthetase (Iso-C16:0) (EC 2.3.1.179, 2.3.1.41), encoded by k141_92401_4888_3662.
- 18 H+ + 12 NADPH + 6 Malonyl-acyl-carrierprotein- + Fatty Acid (n-C5:0 ACP) → 6 H2O + 12 NADP + 6 CO2 + 6 ACP + heptadecanoyl-ACP (n-C17:0ACP) in the cytosol. b-ketoacyl synthetase (C17:0) (EC 2.3.1.179, 2.3.1.41), encoded by k141_92401_4888_3662.
- H+ + Malonyl-acyl-carrierprotein- → CO2 + Acetyl-ACP in the cytosol. MALONYL-ACPDECARBOX-RXN (EC 2.3.1.179, 2.3.1.41), encoded by k141_92401_4888_3662.
- H+ + Malonyl-acyl-carrierprotein- + Acetyl-ACP → CO2 + ACP + Acetoacetyl-ACP in the cytosol. Acyl-[acyl-carrier-protein]:malonyl-[acyl-carrier-protein] C-acyltransferase (decarboxylating) (EC 2.3.1.179, 2.3.1.41), encoded by k141_92401_4888_3662 or k141_92401_7815_6907.